One subsystem of AGORA2 Enterococcus faecalis CH188, a genome-scale metabolic model of Enterococcus faecalis CH188, version 2.01: 12 reactions and 20 genes.

reaction | equation | compartment | EC | gene rule | PMID
Amide hydrolase | Amide + H2O <-> R total + Ammonium | cytosol | - | (EFNG_RS15815 or EFNG_RS19305) or (EFNG_RS07150 or WP_002355428.1 or WP_002380916.1) | -
cyclic 2,3-diphosphoglycerate synthase | 2,3-bisphosphonato-D-glycerate(5-) + ATP + H+ <-> ADP + Cyclic 2,3-bisphospho-D-glycerate + phosphate | cytosol | - | WP_002367570.1 or EFNG_RS04760 | -
D-Glyceraldehyde 3-phosphate phosphatase | L-arginine + Glyceraldehyde 3-phosphate <-> H+ + L-N2-(2-Carboxyethyl)arginine + phosphate | cytosol | - | WP_002357969.1 or EFNG_RS15940 or EFNG_RS10095 or WP_002356562.1 | -
Carboxylic Acid Dissociation | CO2 + H2O <-> H+ + Bicarbonate | cytosol | 4.2.1.1 | WP_002414038.1 | -
alcohol:NAD+ oxidoreductase | 2-Hydroxymethylnaphthalene + NAD+ <-> 2-Naphthaldehyde + H+ + NADH | cytosol | - | EFNG_RS08695 or WP_002380965.1 or WP_002380323.1 or EFNG_RS11970 | -
alcohol:NAD+ oxidoreductase | 1-Hydroxymethylnaphthalene + NAD+ <-> 1-Naphthaldehyde + H+ + NADH | cytosol | - | WP_002380323.1 or EFNG_RS11970 or EFNG_RS08695 or WP_002380965.1 | -
primary_alcohol:NAD+ oxidoreductase | Primary alcohol + NAD+ <-> Aldehyde + H+ + NADH | cytosol | - | WP_002380965.1 or EFNG_RS08695 or EFNG_RS11970 or WP_002380323.1 | -
[Acetyl-CoA carboxylase] phosphate phosphohydrolase | [Acetyl-CoA carboxylase] phosphate + H2O <-> [Acetyl-CoA carboxylase] + H+ + phosphate | cytosol | - | WP_002386277.1 | -
Peroxidase (Multiple Substrates) | Hydrogen peroxide + methanol -> formaldehyde + 2 H2O | cytosol | 1.11.1.21, 1.11.1.6, 1.11.1.7 | WP_002380311.1 or EFNG_RS11795 | -
Secondary_alcohol:NAD+ oxidoreductase | Secondary alcohol + NAD+ <-> H+ + Ketone + NADH | cytosol | - | EFNG_RS08695 or WP_002380965.1 or EFNG_RS11970 or WP_002380323.1 | -
CTP:D-Tagatose 6-Phosphate 1-Phosphotransferase | D-tagatofuranose 6-phosphate(2-) + CTP <-> D-tagatofuranose 1,6-bisphosphate(4-) + CDP + H+ | cytosol | - | EFNG_RS08000 | -
ITP:D-Tagatose 6-Phosphate 1-Phosphotransferase | D-tagatofuranose 6-phosphate(2-) + ITP(3-) <-> D-tagatofuranose 1,6-bisphosphate(4-) + H+ + IDP(3-) | cytosol | - | EFNG_RS08000 | -

Genes: EFNG_RS15815, EFNG_RS19305, EFNG_RS07150, WP_002355428.1, WP_002380916.1, WP_002367570.1, EFNG_RS04760, WP_002357969.1, EFNG_RS15940, EFNG_RS10095, WP_002356562.1, WP_002414038.1, EFNG_RS08695, WP_002380965.1, WP_002380323.1, EFNG_RS11970, WP_002386277.1, WP_002380311.1, EFNG_RS11795, EFNG_RS08000

Subsystem: Miscellaneous